One subsystem of uh1_transposed_filled_constrained (YahyaFarooqi/AntiGEM), a genome-scale metabolic model of Bacillus subtilis subsp. subtilis str. 168: 4 reactions and 4 genes.
The model file names no subsystems; reactions are grouped by the subsystem or pathway that their identifiers have in BiGG, VMH, KEGG or MetaCyc, so a group may be only a fragment of its pathway.

reaction | equation | compartment | EC | gene rule | PMID
Phosphoglycerate dehydrogenase | 3-Phospho-D-glycerate + Nicotinamide adenine dinucleotide ⇌ 3-Phosphohydroxypyruvate + H+ + Nicotinamide adenine dinucleotide - reduced | cytosol | 1.1.1.95 | serA | -
Phosphoserine transaminase | 3-Phosphohydroxypyruvate + L-Glutamate ⇌ 2-Oxoglutarate + O-Phospho-L-serine | cytosol | 2.6.1.52 | serC | -
Phosphoserine phosphatase (L-serine) | H2O + O-Phospho-L-serine → Phosphate + L-Serine | cytosol | 3.1.3.3 | rsbX | -
Glycine hydroxymethyltransferase, reversible | L-Serine + 5,6,7,8-Tetrahydrofolate ⇌ Glycine + H2O + 5,10-Methylenetetrahydrofolate | cytosol | 2.1.2.1 | glyA | -

Subsystem: Glycine and Serine Metabolism